One subsystem of 1496.5999.PATRIC.KEGGprot.bhi (csbl/cdifficile_diet_interactions), a genome-scale metabolic model of an organism or community that the file does not name: 13 reactions and 7 genes.
The model file names no subsystems; reactions are grouped by the subsystem or pathway that their identifiers have in BiGG, VMH, KEGG or MetaCyc, so a group may be only a fragment of its pathway.
Gene identifiers with a prefix, such as cdf:CD630_09900, appear to be sequence matches in KEGG and can belong to other species.

- D-Citramalate ⇌ H2O + Citraconate in the cytosol. (R)-2-Methylmalate Hydro-Lyase (EC 4.2.1.35), encoded by cdf:CD630_09900 or cdf:CD630_09910.
- Citraconate + H2O ⇌ D-erythro-3-Methylmalate in the cytosol. 2-methylmaleate hydratase, encoded by cdf:CD630_09900 or cdf:CD630_09910.
- NAD + D-erythro-3-Methylmalate → NADH + CO2 + 2-Oxobutyrate in the cytosol. (2R,3S)-3-methylmalate:NAD+ oxidoreductase (EC 1.1.1.85), encoded by cdf:CD630_09920.
- Pyruvate + H+ + 2-Oxobutyrate ⇌ CO2 + 2-Aceto-2-hydroxybutanoate in the cytosol. Acetolactate Synthase (EC 2.2.1.6), encoded by cdf:CD630_15660.
- 2-Aceto-2-hydroxybutanoate ⇌ (R)-3-Hydroxy-3-methyl-2-oxopentanoate in the cytosol. (S)-2-Aceto-2-hydroxybutanoate:NADP+ oxidoreductase (isomerizing) (EC 1.1.1.86, 5.4.99.3), encoded by cdc:CD196_1436.
- 2,3-Dihydroxy-3-methylvalerate + NADP ⇌ NADPH + H+ + (R)-3-Hydroxy-3-methyl-2-oxopentanoate in the cytosol. (R)-2,3-Dihydroxy-3-methylpentanoate:NADP+ oxidoreductase (EC 1.1.1.86), encoded by cdc:CD196_1436.
- 3-Isopropylmalate ⇌ H2O + 2-Isopropylmaleate in the cytosol. Isopropylmalate Isomerase (EC 4.2.1.33), encoded by cdf:CD630_09900 or cdf:CD630_09910.
- 2-Isopropylmalate ⇌ 2-Isopropylmaleate + H2O in the cytosol. Isopropylmalate Isomerase (EC 4.2.1.33), encoded by cdf:CD630_09900 or cdf:CD630_09910.
- (2S)-2-hydroxy-2-methyl-3-oxobutanoate ⇌ 2-Oxo-3-hydroxyisovalerate in the cytosol. (S)-2-Acetolactate methylmutase (EC 1.1.1.86, 5.4.99.3), encoded by cdc:CD196_1436.
- NADP + 2,3-Dihydroxy-isovalerate ⇌ NADPH + H+ + 2-Oxo-3-hydroxyisovalerate in the cytosol. (R)-2,3-Dihydroxy-3-methylbutanoate:NADP+ oxidoreductase (EC 1.1.1.86), encoded by cdc:CD196_1436.
- 3-Methyl-2-oxobutanoate + H2O + Acetyl-CoA → CoA + H+ + 2-Isopropylmalate in the cytosol. 2-Isopropylmalate Synthase (EC 2.3.3.13, 4.1.3.12), encoded by cdf:CD630_09890.
- 2,3-Dihydroxy-3-methylvalerate → 3MOP + H2O in the cytosol. Dihydroxy-Acid Dehydratase (EC 4.2.1.9), encoded by cdc:CD196_1884.
- NAD + 3-Isopropylmalate ⇌ 2-isopropyl-3-oxosuccinate + NADH + H+ in the cytosol. (2R,3S)-3-isopropylmalate:NAD+ oxidoreductase (EC 1.1.1.85), encoded by cdf:CD630_09920.

Subsystem: Valine, leucine and isoleucine biosynthesis